Drug metabolism in Streptococcus oralis SK1074
Subsystem of AGORA2 Streptococcus oralis SK1074, a genome-scale metabolic model of Streptococcus oralis SK1074, version 2.01. It holds 5 reactions and 3 genes.

- Chloramphenicol + H+ + NADPH <=> H2O + NADP+ + Nitrosochloramphenicol in the cytosol. Chloramphenicol Microbiota nitroreduction, encoded by 1095738.3.579.peg.
- Clonazepam + 3 H+ + 3 NADPH <=> 7-Aminoclonazepam + 2 H2O + 3 NADP+ in the cytosol. Clonazepam Microbiota nitroreduction, encoded by 1095738.3.579.peg.
- Gemcitabine + H2O + H+ => 2,2-Difluorodeoxyuridine + Ammonium in the cytosol. Cytidine Deaminase (Gemcitabine), encoded by 1095738.3.1468.peg.
- H2O + Lactulose => D-Fructose + D-Galactose in the extracellular space. B-Galactosidase (Lactulose), Extracellular, encoded by 1095738.3.98_8.peg.
- 3 H+ + 3 NADPH + Nitrazepam, Benzalin, Neozepam <=> 7-Amino Nitrozepam + 2 H2O + 3 NADP+ in the cytosol. Nitrazepam Microbiota nitroreduction, encoded by 1095738.3.579.peg.

Genes: 1095738.3.579.peg, 1095738.3.1468.peg, 1095738.3.98_8.peg